filtered-Reactions.tbl (DriesClose/Validation-PaRMMoSaHN): guanosine nucleotides degradation II
Organism: an organism or community that the file does not name
13 reactions and 3 genes.

1. Adenosine ribohydrolase, EC 3.2.2.1
   H2O + Adenosine -> Adenine + D-Ribose  (cytosol)
   Genes: EGBHEG_08460
   KEGG R01245; MetaNetX MNXR95459

2. Xanthosine ribohydrolase, EC 3.2.2.1
   H2O + Xanthosine <-> D-Ribose + XAN  (cytosol)
   Genes: EGBHEG_08460
   KEGG R02143; MetaNetX MNXR105245

3. N-D-ribosylpurine ribohydrolase, EC 3.2.2.1
   H2O + Nebularine <-> D-Ribose + Purine  (cytosol)
   Genes: EGBHEG_08460
   KEGG R02341; MetaNetX MNXR107451

4. N-D-ribosylpurine ribohydrolase, EC 3.2.2.1
   H2O + Nebularine <-> Purine + beta-D-Ribofuranose  (cytosol)
   Genes: EGBHEG_08460

5. Adenosine ribohydrolase, EC 3.2.2.1
   H2O + Adenosine <-> Adenine + beta-D-Ribofuranose  (cytosol)
   Genes: EGBHEG_08460

6. Guanosine ribohydrolase, EC 3.2.2.1
   H2O + Guanosine <-> Guanine + beta-D-Ribofuranose  (cytosol)
   Genes: EGBHEG_08460

7. Guanine aminohydrolase, EC 3.5.4.3
   H2O + H+ + Guanine -> NH3 + XAN  (cytosol)
   Genes: EGBHEG_01140 or EGBHEG_25045
   KEGG R01676; MetaNetX MNXR100464

8. Xanthosine ribohydrolase, EC 3.2.2.1
   H2O + Xanthosine <-> XAN + beta-D-Ribofuranose  (cytosol)
   Genes: EGBHEG_08460

9. Inosine ribohydrolase, EC 3.2.2.1
   H2O + Inosine <-> HYXN + beta-D-Ribofuranose  (cytosol)
   Genes: EGBHEG_08460

10. N-Ribosylnicotinamide ribohydrolase, EC 3.2.2.1
   H2O + N-Ribosylnicotinamide -> H+ + D-Ribose + Nicotinamide  (cytosol)
   Genes: EGBHEG_08460
   KEGG R01273; MetaNetX MNXR106899

11. Guanosine ribohydrolase, EC 3.2.2.1
   H2O + Guanosine -> D-Ribose + Guanine  (cytosol)
   Genes: EGBHEG_08460
   KEGG R01677; MetaNetX MNXR100392

12. Inosine ribohydrolase, EC 3.2.2.1
   H2O + Inosine -> D-Ribose + HYXN  (cytosol)
   Genes: EGBHEG_08460
   KEGG R01770; MetaNetX MNXR100844

13. N-ribosylnicotinamide ribohydrolase, EC 3.2.2.1
   H2O + N-Ribosylnicotinamide -> H+ + Nicotinamide + beta-D-Ribofuranose  (cytosol)
   Genes: EGBHEG_08460

Genes: EGBHEG_08460, EGBHEG_01140, EGBHEG_25045